One subsystem of SRR9220057.asm1 (Gibbons-Lab/2021_microbiome_course_data), a genome-scale metabolic model of an organism or community that the file does not name: 28 reactions and 34 genes.
The model file names no subsystems; reactions are grouped by the subsystem or pathway that their identifiers have in BiGG, VMH, KEGG or MetaCyc, so a group may be only a fragment of its pathway.

- Dopamine + H2O + O2 => 3,4-Dihydroxyphenylacetaldehyde + Hydrogen peroxide + Ammonium in the periplasm. 4-(2-Aminoethyl)-1,2-benzenediol:oxygen oxidoreductase(deaminating)(flavin-containing) (EC 1.4.3.21, 1.4.3.4, 1.4.9.2, 1.4.99.4), encoded by k141_771_2. Rhea 27946, 27947; KEGG R04300; MetaNetX MNXR94989.
- Allantoin + H2O => Allantoate + H+ in the cytosol. Allantoinase (EC 3.5.2.5), encoded by k141_2764_3. Rhea 30819, 30820; MetaNetX MNXR95769.
- Allantoate + H2O + 2 H+ => CO2 + Ammonium + S-ureidoglycine in the cytosol. Allantoate amidinohydrolase, encoded by k141_790_17.
- H2O + S-ureidoglycine => Ammonium + (-)-Ureidoglycolate in the cytosol. Ureidoglycine aminohydrolase, encoded by k141_790_18.
- H2O + 2 H+ + (-)-Ureidoglycolate => CO2 + Glyoxylate + 2 Ammonium in the cytosol. Ureidoglycolate hydrolase (EC 3.5.1.116, 3.5.3.19), encoded by k141_2764_9. Rhea 19809, 19810; KEGG R00469; MetaNetX MNXR105091.
- Anthranilate + NADH + O2 + 2 H+ => Catechol + CO2 + NAD+ + Ammonia in the cytosol. ANDO1, encoded by k141_2900_17.
- Anthranilate + NADPH + O2 + 2 H+ => Catechol + CO2 + NADP+ + Ammonia in the cytosol. ANDO2, encoded by k141_2900_17.
- ATP + CO2 + Ammonium <=> ADP + Carbamoyl phosphate + 2 H+ in the cytosol. Carbamate kinase (EC 2.7.2.2), encoded by k141_2986_1 or k141_589_65 or k141_790_12. Rhea 10152, 10153; KEGG R00150; MetaNetX MNXR96482.
- CO2 + H2O <=> Carbonic acid in the cytosol. Carboxylic acid dissociation, encoded by k141_2740_11. MetaNetX MNXR138493.
- H+ + NADH + 2 Nitric oxide => H2O + Nitrous oxide + NAD+ in the cytosol. NADH:flavorubredoxin oxidoreductase (EC 1.7.1.14), encoded by k141_710_50 and k141_710_51. Rhea 29607, 29608; KEGG R02492; MetaNetX MNXR101954.
- Nitrate [periplasm] + Ubiquinol-8 [cytosol] => H2O [periplasm] + Nitrite [periplasm] + Ubiquinone-8 [cytosol]. Nitrate reductase (Ubiquinol-8), encoded by (k141_1155_11 and k141_1155_12 and k141_1155_15) or (k141_1155_11 and k141_1155_12 and k141_1155_13 and k141_1155_14 and k141_1155_15). Rhea 29123, 29124; MetaNetX MNXR101987.
- 2 H+ [periplasm] + Nitrite [periplasm] + 3 Ubiquinol-8 [cytosol] => 2 H2O [periplasm] + Ammonium [periplasm] + 3 Ubiquinone-8 [cytosol]. Nitrite Reductase (Ubiquinole-8, periplasm), encoded by (k141_1766_5 and k141_1766_7 and k141_1766_8) or (k141_1766_5 and k141_1766_6 and k141_1766_7 and k141_1766_8). Rhea 29155, 29156; MetaNetX MNXR102064.
- 2 H+ [periplasm] + 3 Menaquinol 8 [cytosol] + Nitrite [periplasm] => 2 H2O [periplasm] + 3 Menaquinone 8 [cytosol] + Ammonium [periplasm]. Nitrite Reductase (Menaquinole-8, periplasm), encoded by (k141_1766_5 and k141_1766_7 and k141_1766_8) or (k141_1766_5 and k141_1766_6 and k141_1766_7 and k141_1766_8). Rhea 29163, 29164; MetaNetX MNXR102065.
- Menaquinol 8 [cytosol] + Nitrate [periplasm] => H2O [periplasm] + Menaquinone 8 [cytosol] + Nitrite [periplasm]. Nitrate reductase (Menaquinol-8) (periplasm) (EC 1.7.99.4), encoded by (k141_1155_11 and k141_1155_12 and k141_1155_15) or (k141_1155_11 and k141_1155_12 and k141_1155_15 and k141_1155_16). MetaNetX MNXR101989.
- NADH + 2 Nitric oxide + 2 O2 => H+ + NAD+ + 2 Nitrate in the cytosol. Nitric oxide dioxygenase (EC 1.14.12.17), encoded by k141_2900_33. Rhea 19469, 19470; KEGG R05724; MetaNetX MNXR101996.
- 2 Reduced ferredoxin + 2 H+ + Nitrate => 2 Oxidized ferredoxin + H2O + Nitrite in the cytosol. Ferredoxin-nitrate reductase (EC 1.7.7.2), encoded by k141_1740_4. KEGG R00791; MetaNetX MNXR101913.
- 5 H+ + 3 NADPH + Nitrite => 2 H2O + 3 NADP+ + Ammonium in the cytosol. Nitrite Reductase (NADPH) (EC 1.7.1.4), encoded by k141_1856_28. Rhea 24632, 24633; KEGG R00789; MetaNetX MNXR102063.
- 4 H+ + 3 NADH + Nitrite => H2O + 3 NAD+ + Ammonium hydroxide in the cytosol. Nitrite reductase (NADH), encoded by k141_1856_28. MetaNetX MNXR102068.
- 4 H+ + 3 NADPH + Nitrite => H2O + 3 NADP+ + Ammonium hydroxide in the cytosol. Nitrite reductase (NADPH) (EC 1.7.1.4), encoded by k141_1856_28. MetaNetX MNXR102069.
- H+ + NADH + Nitrate => H2O + NAD+ + Nitrite in the cytosol. Nitrate reductase (NADH) (EC 1.7.1.1, 1.7.1.2), encoded by k141_1536_24 or k141_710_112. Rhea 17913, 17914; KEGG R00794; MetaNetX MNXR101964.
- 2 Ferrocytochrome C [cytosol] + 4 H+ [cytosol] + Nitrate [cytosol] => 2 Ferricytochrome c [cytosol] + H2O [cytosol] + 2 H+ [periplasm] + Nitrite [cytosol]. Nitrate reductase (Cytochrome c) periplasmic, encoded by (k141_506_10 and k141_506_11) or (k141_506_10 and k141_506_11 and k141_506_8). MetaNetX MNXR138656.
- NADPH + 2 Nitric oxide + 2 O2 => H+ + NADP+ + 2 Nitrate in the cytosol. Nitric oxide dioxygenase (EC 1.14.12.17), encoded by k141_2900_33. Rhea 19465, 19466; KEGG R05725; MetaNetX MNXR101997.
- H2O + O2 + Phenethylamine => Hydrogen peroxide + Ammonium + Phenylacetaldehyde in the periplasm. Phenethylamine oxidase (EC 1.4.3.21, 1.4.3.22, 1.4.3.4, 1.4.3.6), encoded by k141_771_2. Rhea 25265, 25266; KEGG R02613; MetaNetX MNXR102461.
- H2O + O2 + Tyramine => 4-Hydroxyphenylacetaldehyde + Hydrogen peroxide + Ammonium in the periplasm. Tyramine:oxygen oxidoreductase(deaminating)(flavin-containing) (periplasm) (EC 1.4.3.21, 1.4.3.22, 1.4.3.4, 1.4.9.2, 1.4.99.4), encoded by k141_771_2. Rhea 30591, 30592; KEGG R02382; MetaNetX MNXR104996.
- ATP + Bicarbonate + Urea <=> ADP + Allophanate + H+ + Phosphate in the cytosol. Urea carboxylase (EC 6.3.4.6), encoded by k141_2730_57. Rhea 20896, 20897; KEGG R00774; MetaNetX MNXR105149.
- Allophanate + H2O + 3 H+ => 2 CO2 + 2 Ammonium in the cytosol. Allophanate hydrolase (EC 3.5.1.54), encoded by k141_2730_56 or k141_2730_57 or (k141_2730_56 and k141_2730_57). Rhea 19029, 19030; KEGG R00005; MetaNetX MNXR95786.
- L-Glutamate + H2O + NAD+ <=> 2-Oxoglutarate + 2 H+ + NADH + Ammonia in the cytosol. Glutamate dehydrogenase (NAD) (EC 1.4.1.2, 1.4.1.3, 1.4.1.4), encoded by k141_376_70. Rhea 15133, 15134; KEGG R00243; MetaNetX MNXR100085.
- 2-Oxoglutarate + 2 Reduced ferredoxin + L-Glutamine + 2 H+ => 2 Oxidized ferredoxin + 2 L-Glutamate in the cytosol. L-glutamate ferredoxin oxidoreductase (EC 1.4.7.1), encoded by k141_770_11. KEGG R00021; MetaNetX MNXR100245.

Genes: k141_771_2, k141_790_17, k141_2764_3, k141_2730_56, k141_2730_57, k141_2900_17, k141_2986_1, k141_589_65, k141_790_12, k141_376_70, k141_770_11, k141_2740_11, k141_1740_4, k141_710_50, k141_710_51, k141_1536_24, k141_710_112, k141_1155_11, k141_1155_12, k141_1155_15, k141_1155_13, k141_1155_14, k141_1155_16, k141_506_10, k141_506_11, k141_506_8, k141_2900_33, k141_1856_28, k141_1766_5, k141_1766_7, k141_1766_8, k141_1766_6, k141_790_18, k141_2764_9

Subsystem: Nitrogen metabolism